Glucosinolate biosynthesis in Clostridioides difficile M120
Subsystem of 699035.5 (emmamglass/PATHGENN), a genome-scale metabolic model of Clostridioides difficile M120. It holds 6 reactions and 1 gene.
The model file names no subsystems; reactions are grouped by the subsystem or pathway that their identifiers have in BiGG, VMH, KEGG or MetaCyc, so a group may be only a fragment of its pathway.
Identifiers like cdf:CD630_09900 are KEGG genes, often of other species, which seem to stand in for this genome's matching genes.

reaction | equation | compartment | EC | gene rule | PMID
2-(2'-methylthio)ethylmalate hydroxymutase | 2-(2'-Methylthio)ethylmalate <-> 3-(2'-Methylthio)ethylmalate | cytosol | 5.4.4.- | cdf:CD630_09900 | -
2-(3'-methylthio)heptylmalate hydroxymutase | 2-(7'-Methylthio)heptylmalate <-> 3-(7'-Methylthio)heptylmalate | cytosol | 5.4.4.- | cdf:CD630_09900 | -
2-(3'-methylthio)butylmalate hydroxymutase | 2-(4'-Methylthio)butylmalate <-> 3-(4'-Methylthio)butylmalate | cytosol | 5.4.4.- | cdf:CD630_09900 | -
2-(3'-methylthio)pentylmalate hydroxymutase | 2-(5'-Methylthio)pentylmalate <-> 3-(5'-Methylthio)pentylmalate | cytosol | 5.4.4.- | cdf:CD630_09900 | -
2-(3'-methylthio)hexylmalate hydroxymutase | 2-(6'-Methylthio)hexylmalate <-> 3-(6'-Methylthio)hexylmalate | cytosol | 5.4.4.- | cdf:CD630_09900 | -
2-(3'-methylthio)propylmalate hydroxymutase | 2-(3'-Methylthio)propylmalate <-> 3-(3'-Methylthio)propylmalate | cytosol | 5.4.4.- | cdf:CD630_09900 | -